Carbapenem biosynthesis - Shigella boydii Sb227 (serotype 4)
KEGG pathway sbo00332
Organism: Shigella boydii Sb227 (serotype 4) (Prokaryotes > Bacteria > Enterobacteria > Shigella)
Projected from a reference pathway through KEGG orthologs, so not all of it need apply to this organism.
Class: Metabolism > Biosynthesis of other secondary metabolites

Reactions:
  L-Glutamate => L-Glutamyl 5-phosphate. ATP + L-Glutamate <=> ADP + L-Glutamyl 5-phosphate (R00239, EC 2.7.2.11). Catalysed by glutamate 5-kinase: proB (SBO_0248).
  L-Glutamyl 5-phosphate => L-Glutamate 5-semialdehyde. L-Glutamate 5-semialdehyde + Orthophosphate + NADP+ <=> L-Glutamyl 5-phosphate + NADPH + H+ (R03313, EC 1.2.1.41). Catalysed by glutamate-5-semialdehyde dehydrogenase: proA (SBO_0249).
